A KEGG organism pathway
Organism: Paenibacillus sp. URB8-2 (Prokaryotes > Bacteria > Bacilli > Paenibacillus)
Genes are placed on KEGG's reference pathway by orthology. The organism may not use every step.
Only part of this genome's gene assignments is listed here.

[Genes]
* PUR_29290: dihydrofolate reductase [K00287; EC 1.5.1.3]
* PUR_29510: 5-methyltetrahydrofolate--homocysteine methyltransferase [K00548; EC 2.1.1.13]
* thyA (PUR_29300): thymidylate synthase [K00560; EC 2.1.1.45]
* glyA (PUR_48180): glycine hydroxymethyltransferase [K00600; EC 2.1.2.1]
* PUR_10860: 5-formyltetrahydrofolate cyclo-ligase [K01934; EC 6.3.3.2]

The pathway described above: Folate transport and metabolism - Paenibacillus sp. URB8-2
KEGG pathway paub04981
Class: Organismal Systems > Digestive system
